Glycine, serine and threonine metabolism in Homo sapiens
Subsystem of blankName (saracardoso/Metabolic_Models), a genome-scale metabolic model of Homo sapiens. It holds 63 reactions and 50 genes.

1. MAR00457, EC 2.7.1.31
   ATP + glycerate → 3-phospho-D-glycerate + ADP + H+  (cytosol)
   Genes: GLYCTK
   Evidence: PMID 16753811, 216417, 2537226, 6252205 Closed in the default model.

2. MAR03839, EC 1.1.1.95
   3-phospho-D-glycerate + NAD+ → 3-phosphonooxypyruvate + H+ + NADH  (cytosol)
   Genes: PHGDH or UBAC2
   Evidence: PMID 14645240 Closed in the default model.

3. MAR03841, EC 2.6.1.52
   3-phosphonooxypyruvate + glutamate → 3-phosphoserine + AKG  (cytosol)
   Genes: PSAT1
   Evidence: PMID 12633500, 6089514 Closed in the default model.

4. MAR03843, EC 3.1.3.3
   3-phosphoserine + H2O → Pi + serine  (cytosol)
   Genes: VPS29 or PSPH
   Evidence: PMID 4307821 Closed in the default model.

5. MAR03845, EC 2.1.2.1
   serine + THF → 5,10-methylene-THF + glycine + H2O  (cytosol)
   Genes: SHMT1
   Evidence: PMID 10762066, 6821365, 8505317 Closed in the default model.

6. MAR03901, EC 2.1.1.20
   glycine + SAM → H+ + SAH + sarcosine  (cytosol)
   Genes: GNMT
   Evidence: PMID 9597750

7. MAR04700, EC 1.5.8.4
   formaldehyde + H+ + NADPH + sarcosine ⇌ dimethylglycine + H2O + NADP+  (cytosol)
   Genes: PDPR or DMGDH

8. MAR04582, EC 2.1.4.1
   arginine + glycine ⇌ guanidinoacetate + ornithine  (cytosol)
   Genes: GATM
   Evidence: PMID 15465786, 9148748

9. Formation of Hexanoyl-Glycine (MAR11555), EC 2.3.1.13
   glycine + hexanoyl-CoA → CoA + H+ + Hexanoyl-Glycine  (cytosol)
   Genes: GLYAT
   Evidence: PMID 500826, 8283379, 22133302, 8725270 Closed in the default model.

10. Formation of Suberyl-Glycine (MAR11562), EC 2.3.1.13
   glycine + Suberyl Coenzyme A → CoA + H+ + Suberyl-Glycine  (cytosol)
   Genes: GLYAT
   Evidence: PMID 2775902, 947635 Closed in the default model.

11. MAR03883, EC 4.3.1.17, 4.3.1.19
   serine → H+ + NH3 + pyruvate  (cytosol)
   Genes: SDS or SDSL or SRR
   Evidence: PMID 4433562 Closed in the default model.

12. MAR04198, EC 2.6.1.51
   pyruvate + serine → alanine + hydroxypyruvate  (cytosol)
   Genes: AGXT
   Evidence: PMID 10347152, 6469715

13. MAR04200, EC 4.3.1.17, 4.3.1.19
   serine → dehydroalanine + H2O  (cytosol)
   Genes: SDS or SDSL or SRR
   Evidence: PMID 4433562 Closed in the default model.

14. MAR03974, EC 4.3.1.17, 4.3.1.19
   dehydroalanine + H2O → H+ + NH3 + pyruvate  (cytosol)
   Genes: SDS or SDSL or SRR
   Evidence: PMID 15618015, 4156834 Closed in the default model.

15. MAR00460, EC 2.7.1.31
   ATP + glycerate → 3-phospho-D-glycerate + ADP + H+  (mitochondria)
   Genes: GLYCTK
   Evidence: PMID 16753811, 216417, 2537226, 6252205 Closed in the default model.

16. MAR03750, EC 2.3.1.13
   CoA + H+ + isobutyrylglycine ⇌ glycine + isobutyryl-CoA  (mitochondria)
   Genes: GLYAT or GLYATL2 or GLYATL1
   Evidence: PMID 3707752

17. MAR03771, EC 2.3.1.13
   CoA + H+ + isovalerylglycine ⇌ glycine + isovaleryl-CoA  (mitochondria)
   Genes: GLYAT or GLYATL2 or GLYATL1
   Evidence: PMID 3707752

18. MAR03782, EC 2.3.1.13
   2-methylbutyryl-CoA + glycine ⇌ 2-methylbutyrylglycine + CoA + H+  (mitochondria)
   Genes: GLYAT or GLYATL2 or GLYATL1
   Evidence: PMID 3707752

19. MAR03847, EC 2.3.1.29
   CoA + L-2-amino-3-oxobutanoic acid ⇌ acetyl-CoA + glycine  (mitochondria)
   Genes: GCAT

20. Acetylation of Glycine (MAR10357)
   acetyl-CoA + glycine → CoA + H+ + Acetyl-Glycine  (mitochondria)
   Evidence: PMID 24816252

21. Acetylation of Threonine (MAR10403)
   acetyl-CoA + threonine → CoA + H+ + Acetyl-Threonine  (mitochondria)
   Evidence: PMID 24816252 Closed in the default model.

22. Acetylation of Homoserine (MAR10444)
   acetyl-CoA + homoserine → CoA + H+ + Acetylhomoserine  (mitochondria)
   Evidence: PMID 24816252 Closed in the default model.

23. MAR04742, EC 2.3.1.37
   glycine + H+ + succinyl-CoA → 5-aminolevulinate + CO2 + CoA  (mitochondria)
   Genes: ALAS1 or ALAS2 or CPNE7
   Evidence: PMID 7592562

24. MAR04792, EC 2.1.2.1
   5,10-methylene-THF + glycine + H2O ⇌ serine + THF  (mitochondria)
   Genes: SHMT2
   Evidence: PMID 10762066, 6821365, 8505317

25. MAR08434, EC 1.8.1.4, 2.1.2.10
   S-aminomethyldihydrolipoamide + THF → 5,10-methylene-THF + dihydrolipoamide + H+ + NH3  (mitochondria)
   Genes: DLD and GCSH and AMT and GLDC

26. MAR06409, EC 1.8.1.4, 2.1.2.10
   H+ + lipoamide + NADH ⇌ dihydrolipoamide + NAD+  (mitochondria)
   Genes: DLD and GCSH and AMT and GLDC
   Evidence: PMID 2643922

27. MAR08436, EC 1.8.1.4, 2.1.2.10
   S-aminomethyldihydrolipoylprotein + THF → 5,10-methylene-THF + dihydrolipoylprotein + H+ + NH3  (mitochondria)
   Genes: DLD and GCSH and AMT and GLDC

28. MAR08437, EC 1.8.1.4, 2.1.2.10
   H+ + lipoylprotein + NADH ⇌ dihydrolipoylprotein + NAD+  (mitochondria)
   Genes: DLD and GCSH and AMT and GLDC

29. MAR08433, EC 1.8.1.4, 2.1.2.10
   glycine + H+ + lipoamide → CO2 + S-aminomethyldihydrolipoamide  (mitochondria)
   Genes: DLD and GCSH and AMT and GLDC

30. MAR08435, EC 1.4.4.2
   glycine + H+ + lipoylprotein → CO2 + S-aminomethyldihydrolipoylprotein  (mitochondria)
   Genes: DLD and GCSH and AMT and GLDC

31. Formation of Propionyl-Glycine (MAR11502), EC 2.3.1.13
   glycine + propanoyl-CoA → CoA + H+ + Propionyl-Glycine  (mitochondria)
   Genes: GLYAT Closed in the default model.

32. Formation of Tiglylglycine (MAR11509), EC 2.3.1.13
   glycine + tiglyl-CoA → CoA + H+ + Tiglyl Glycine  (mitochondria)
   Genes: GLYAT Closed in the default model.

33. MAR03770, EC 1.3.8.5
   3-methylcrotonyl-CoA + FADH2 ⇌ FAD + isovaleryl-CoA  (mitochondria)
   Genes: ACADSB

34. MAR03752, EC 1.3.8.5
   FADH2 + methacrylyl-CoA ⇌ FAD + isobutyryl-CoA  (mitochondria)
   Genes: ACADSB

35. MAR03772, EC 2.3.1.13
   3-methylcrotonoylglycine + CoA + H+ → 3-methylcrotonyl-CoA + glycine  (mitochondria)
   Genes: GLYAT or GLYATL2 or GLYATL1
   Evidence: PMID 657530, 11406611 Closed in the default model.

36. MAR03784, EC 1.3.8.5
   2-methylbutyryl-CoA + FAD → FADH2 + tiglyl-CoA  (mitochondria)
   Genes: ACADSB Closed in the default model.

37. MAR03849, EC 1.5.3.1, 1.5.99.1
   H2O + O2 + sarcosine → formaldehyde + glycine + H2O2  (peroxisome)
   Genes: SARDH or PIPOX Closed in the default model.

38. MAR04789, EC 1.4.3.3
   glycine + H2O + O2 → glyoxalate + H+ + H2O2 + NH3  (peroxisome)
   Genes: DAO

39. MAR04791, EC 2.6.1.44
   alanine + glyoxalate → glycine + pyruvate  (peroxisome)
   Genes: AGXT Closed in the default model.

40. MAR04467, EC 2.6.1.51
   pyruvate + serine → alanine + hydroxypyruvate  (peroxisome)
   Genes: AGXT Closed in the default model.

41. MAR03852, EC 1.4.3.21
   aminoacetone + H2O + O2 → H+ + H2O2 + methylglyoxal + NH3  (cytosol)
   Genes: AOC3 Closed in the default model.

42. MAR03856, EC 1.1.1.79, 1.1.1.81
   H+ + methylglyoxal + NADH → D-lactaldehyde + NAD+  (cytosol)
   Genes: GRHPR

43. MAR03860
   H+ + L-2-amino-3-oxobutanoic acid → aminoacetone + CO2  (mitochondria)

44. MAR03939, EC 2.3.1.37
   2-amino-3-oxoadipate + CoA → glycine + succinyl-CoA  (mitochondria)
   Genes: ALAS1 or ALAS2 or CPNE7
   Evidence: PMID 7592562 Closed in the default model.

45. MAR04199, EC 3.5.1.14
   H2O + N-acetyl-L-alanine → acetate + alanine  (cytosol)
   Genes: ABHD14A-ACY1 or ACY1
   Evidence: PMID 9518469 Closed in the default model.

46. MAR04584, EC 2.7.3.2
   ATP + creatine → ADP + creatine-phosphate + H+  (cytosol)
   Genes: CKM or CKMT2 or CKB or CKMT1A or CKMT1B Closed in the default model.

47. MAR04696, EC 1.1.99.1
   choline + NAD+ → betaine_aldehyde + H+ + NADH  (cytosol)
   Genes: CHDH

48. MAR04697, EC 1.2.1.8
   betaine_aldehyde + H2O + NAD+ → betaine + 2 H+ + NADH  (cytosol)
   Genes: ALDH7A1
   Evidence: PMID 10505788, 7646513 Closed in the default model.

49. MAR04699, EC 2.1.1.5
   betaine + homocysteine → dimethylglycine + methionine  (cytosol)
   Genes: BHMT2 or BHMT Closed in the default model.

50. MAR04698, EC 1.2.1.8
   betaine_aldehyde + H2O + NADP+ → betaine + 2 H+ + NADPH  (cytosol)
   Genes: ALDH7A1
   Evidence: PMID 10505788, 7646513

51. MAR04788, EC 2.6.1.44
   alanine + glyoxalate → glycine + pyruvate  (mitochondria)
   Genes: AGXT2 or AGXT Closed in the default model.

52. MAR08439, EC 1.5.8.4
   dimethylglycine + FAD + H2O → FADH2 + formaldehyde + sarcosine  (mitochondria)
   Genes: DMGDH Closed in the default model.

53. MAR08441, EC 1.1.99.1
   choline + FAD → betaine_aldehyde + FADH2  (mitochondria)
   Genes: CHDH Closed in the default model.

54. MAR08440, EC 1.2.1.8
   betaine_aldehyde + H2O + NAD+ → betaine + 2 H+ + NADH  (mitochondria)
   Genes: ALDH7A1 Closed in the default model.

55. MAR09718, EC 2.7.1.39
   ATP + homoserine → ADP + H+ + O-phospho-L-homoserine  (cytosol)

56. MAR09486, EC 4.2.3.1
   H2O + O-phospho-L-homoserine → Pi + threonine  (cytosol)
   Genes: THNSL1

57. MAR04284
   threonine → acetaldehyde + glycine  (cytosol) Closed in the default model.

58. MAR04348, EC 4.3.1.19
   threonine → 2-oxobutyrate + H+ + NH3  (cytosol)
   Genes: SDS or SDSL Closed in the default model.

59. MAR08442, EC 1.2.7.2
   2-oxobutyrate + CoA + NAD+ → CO2 + NADH + propanoyl-CoA  (cytosol) Closed in the default model.

60. MAR05392, EC 6.3.2.17
   6 ATP + 6 glutamate + THF → 6 ADP + 6 H+ + 6 Pi + THF-hexaglutamate  (cytosol)
   Genes: FPGS
   Evidence: PMID 16859665, 2645826, 2695555, 7027025, 7142207 Closed in the default model.

61. MAR05393, EC 3.4.19.9
   6 H2O + THF-hexaglutamate → 6 glutamate + THF  (cytosol)
   Genes: GGH
   Evidence: PMID 12909365, 16859665 Closed in the default model.

62. MAR07702, EC 1.1.1.79, 1.1.1.81
   glyoxalate + H+ + NADPH → glycolate + NADP+  (cytosol)
   Genes: GRHPR Closed in the default model.

63. MAR07703, EC 1.1.3.15
   glycolate + O2 → glyoxalate + H2O2  (cytosol)
   Genes: HAO1 or HAO2 Closed in the default model.